ecModel_batch of yeastGEM (broke-why/cell_factory_design_tutorials): Transport (part 22 of 33)
Organism: an organism or community that the file does not name
4745 reactions and 582 genes.
The model file names no subsystems; reactions are grouped by the subsystem or pathway that their identifiers have in BiGG, VMH, KEGG or MetaCyc, so a group may be only a fragment of its pathway.

- CTP [mitochondrial membrane] + H+ [mitochondrial membrane] + phosphatidate (1-16:1, 2-18:1) [mitochondrial membrane] + 3.1141e-05 prot_P38221 [cytoplasm] => diphosphate [mitochondrial membrane] + CDP-diacylglycerol (1-16:1, 2-18:1) [mitochondrial membrane]. CDP-diacylglycerol synthase (1-16:1, 2-18:1), mitochondrial membrane (No1), encoded by CDS1.
- diphosphate [mitochondrial membrane] + CDP-diacylglycerol (1-16:1, 2-18:1) [mitochondrial membrane] + 3.1141e-05 prot_P38221 [cytoplasm] => CTP [mitochondrial membrane] + H+ [mitochondrial membrane] + phosphatidate (1-16:1, 2-18:1) [mitochondrial membrane]. CDP-diacylglycerol synthase (1-16:1, 2-18:1), mitochondrial membrane (reversible) (No1), encoded by CDS1.
- CMP [mitochondrion] + CTP [cytoplasm] + 2 H+ [cytoplasm] => CMP [cytoplasm] + CTP [mitochondrion] + 2 H+ [mitochondrion]. CTP/CMP antiport, encoded by RIM2.
- CTP [cytoplasm] => CTP [endoplasmic reticulum membrane]. CTP transport, cytoplasm-ER membrane, no gene assigned.
- zymosterol [endoplasmic reticulum membrane] => zymosterol [lipid particle]. zymosterol transport, ER membrane-lipid particle, no gene assigned.
- zymosterol [lipid particle] => zymosterol [endoplasmic reticulum membrane]. zymosterol transport, ER membrane-lipid particle (reversible), no gene assigned.
- zymosterol [endoplasmic reticulum membrane] => zymosterol [cytoplasm]. zymosterol transport, cytoplasm-ER membrane (reversible), no gene assigned.
- zymosterol [cytoplasm] => zymosterol [endoplasmic reticulum membrane]. zymosterol transport, cytoplasm-ER membrane, no gene assigned.
- palmitoleoyl-CoA(4-) [endoplasmic reticulum membrane] + zymosterol [endoplasmic reticulum membrane] + 2.69e-08 prot_P25628 [cytoplasm] => coenzyme A [endoplasmic reticulum membrane] + zymosteryl palmitoleate [endoplasmic reticulum membrane]. acyl-CoA:sterol acyltransferase (palmitoleoyl-CoA:zymosterol), ER membrane (No1), encoded by ARE1.
- zymosteryl palmitoleate [endoplasmic reticulum membrane] => zymosteryl palmitoleate [lipid particle]. zymosteryl palmitoleate transport, ER membrane-lipid particle, no gene assigned.
- zymosteryl palmitoleate [lipid particle] => zymosteryl palmitoleate [endoplasmic reticulum membrane]. zymosteryl palmitoleate transport, ER membrane-lipid particle (reversible), no gene assigned.
- zymosteryl palmitoleate [endoplasmic reticulum membrane] => zymosteryl palmitoleate [cell envelope]. zymosteryl palmitoleate transport, ER membrane-cell envelope, no gene assigned.
- zymosteryl palmitoleate [cell envelope] => zymosteryl palmitoleate [endoplasmic reticulum membrane]. zymosteryl palmitoleate transport, ER membrane-cell envelope (reversible), no gene assigned.
- coenzyme A [endoplasmic reticulum membrane] + zymosteryl palmitoleate [endoplasmic reticulum membrane] + 2.69e-08 prot_P25628 [cytoplasm] => palmitoleoyl-CoA(4-) [endoplasmic reticulum membrane] + zymosterol [endoplasmic reticulum membrane]. acyl-CoA:sterol acyltransferase (palmitoleoyl-CoA:zymosterol), ER membrane (reversible) (No1), encoded by ARE1.
- palmitoleoyl-CoA(4-) [endoplasmic reticulum membrane] => palmitoleoyl-CoA(4-) [cytoplasm]. palmitoleoyl-CoA transport, cytoplasm-ER membrane (reversible), no gene assigned.
- ATP [cytoplasm] + H2O [cytoplasm] + palmitoleoyl-CoA(4-) [cytoplasm] => ADP [cytoplasm] + H+ [cytoplasm] + phosphate [cytoplasm] + palmitoleoyl-CoA(4-) [peroxisome]. fatty acyl-CoA transport via ABC system (C16:1), encoded by PXA2 and PXA1.
- palmitoleoyl-CoA(4-) [cytoplasm] => palmitoleoyl-CoA(4-) [endoplasmic reticulum membrane]. palmitoleoyl-CoA transport, cytoplasm-ER membrane, no gene assigned.
- palmitoleoyl-CoA(4-) [endoplasmic reticulum membrane] + episterol [endoplasmic reticulum membrane] + 2.69e-08 prot_P25628 [cytoplasm] => coenzyme A [endoplasmic reticulum membrane] + episteryl palmitoleate [endoplasmic reticulum membrane]. acyl-CoA:sterol acyltransferase (palmitoleoyl-CoA:episterol), ER membrane (No1), encoded by ARE1.
- episteryl palmitoleate [endoplasmic reticulum membrane] => episteryl palmitoleate [lipid particle]. episteryl palmitoleate transport, ER membrane-lipid particle, no gene assigned.
- episteryl palmitoleate [lipid particle] => episteryl palmitoleate [endoplasmic reticulum membrane]. episteryl palmitoleate transport, ER membrane-lipid particle (reversible), no gene assigned.
- coenzyme A [endoplasmic reticulum membrane] + episteryl palmitoleate [endoplasmic reticulum membrane] + 2.69e-08 prot_P25628 [cytoplasm] => palmitoleoyl-CoA(4-) [endoplasmic reticulum membrane] + episterol [endoplasmic reticulum membrane]. acyl-CoA:sterol acyltransferase (palmitoleoyl-CoA:episterol), ER membrane (reversible) (No1), encoded by ARE1.
- palmitoleoyl-CoA(4-) [endoplasmic reticulum membrane] + fecosterol [endoplasmic reticulum membrane] + 2.69e-08 prot_P25628 [cytoplasm] => coenzyme A [endoplasmic reticulum membrane] + fecosteryl palmitoleate [endoplasmic reticulum membrane]. acyl-CoA:sterol acyltransferase (palmitoleoyl-CoA:fecosterol), ER membrane (No1), encoded by ARE1.
- fecosteryl palmitoleate [endoplasmic reticulum membrane] => fecosteryl palmitoleate [lipid particle]. fecosteryl palmitoleate transport, ER membrane-lipid particle, no gene assigned.
- fecosteryl palmitoleate [lipid particle] => fecosteryl palmitoleate [endoplasmic reticulum membrane]. fecosteryl palmitoleate transport, ER membrane-lipid particle (reversible), no gene assigned.
- coenzyme A [endoplasmic reticulum membrane] + fecosteryl palmitoleate [endoplasmic reticulum membrane] + 2.69e-08 prot_P25628 [cytoplasm] => palmitoleoyl-CoA(4-) [endoplasmic reticulum membrane] + fecosterol [endoplasmic reticulum membrane]. acyl-CoA:sterol acyltransferase (palmitoleoyl-CoA:fecosterol), ER membrane (reversible) (No1), encoded by ARE1.
- palmitoleoyl-CoA(4-) [endoplasmic reticulum membrane] + lanosterol [endoplasmic reticulum membrane] + 2.69e-08 prot_P25628 [cytoplasm] => coenzyme A [endoplasmic reticulum membrane] + lanosteryl palmitoleate [endoplasmic reticulum membrane]. acyl-CoA:sterol acyltransferase (palmitoleoyl-CoA:lanosterol), ER membrane (No1), encoded by ARE1.
- lanosteryl palmitoleate [endoplasmic reticulum membrane] => lanosteryl palmitoleate [lipid particle]. lanosteryl palmitoleate transport, ER membrane-lipid particle, no gene assigned.
- lanosteryl palmitoleate [lipid particle] => lanosteryl palmitoleate [endoplasmic reticulum membrane]. lanosteryl palmitoleate transport, ER membrane-lipid particle (reversible), no gene assigned.
- coenzyme A [endoplasmic reticulum membrane] + lanosteryl palmitoleate [endoplasmic reticulum membrane] + 2.69e-08 prot_P25628 [cytoplasm] => palmitoleoyl-CoA(4-) [endoplasmic reticulum membrane] + lanosterol [endoplasmic reticulum membrane]. acyl-CoA:sterol acyltransferase (palmitoleoyl-CoA:lanosterol), ER membrane (reversible) (No1), encoded by ARE1.
- palmitoleoyl-CoA(4-) [endoplasmic reticulum membrane] + 1-acyl-sn-glycerol 3-phosphate (16:0) [endoplasmic reticulum membrane] + 8.2305e-06 prot_Q08548 [cytoplasm] => coenzyme A [endoplasmic reticulum membrane] + phosphatidate (1-16:0, 2-16:1) [endoplasmic reticulum membrane]. 1-acyl-sn-glycerol-3-phosphate acyltransferase (1-16:0, 2-16:1), ER membrane (No1), encoded by ALE1.
- palmitoleoyl-CoA(4-) [endoplasmic reticulum membrane] + 1-acyl-sn-glycerol 3-phosphate (16:1) [endoplasmic reticulum membrane] + 8.2305e-06 prot_Q08548 [cytoplasm] => coenzyme A [endoplasmic reticulum membrane] + phosphatidate (1-16:1, 2-16:1) [endoplasmic reticulum membrane]. 1-acyl-sn-glycerol-3-phosphate acyltransferase (1-16:1, 2-16:1), ER membrane (No1), encoded by ALE1.
- lanosterol [endoplasmic reticulum membrane] => lanosterol [lipid particle]. lanosterol transport, ER membrane-lipid particle, no gene assigned.
- lanosterol [lipid particle] => lanosterol [endoplasmic reticulum membrane]. lanosterol transport, ER membrane-lipid particle (reversible), no gene assigned.
- lanosterol [endoplasmic reticulum membrane] => lanosterol [cytoplasm]. lanosterol transport, cytoplasm-ER membrane (reversible), no gene assigned.
- lanosterol [cytoplasm] => lanosterol [endoplasmic reticulum membrane]. lanosterol transport, cytoplasm-ER membrane, no gene assigned.
- lanosterol [cytoplasm] => lanosterol [extracellular]. lanosterol transport (reversible), encoded by PDR11 or AUS1.
- lanosterol [extracellular] => lanosterol [cytoplasm]. lanosterol transport, encoded by PDR11 or AUS1.
- H2O [lipid particle] + lanosteryl palmitoleate [lipid particle] + 0.079365 prot_Q07804 [cytoplasm] => H+ [lipid particle] + palmitoleate [lipid particle] + lanosterol [lipid particle]. lanosteryl ester hydrolase (16:1), lipid particle (No1), encoded by YEH1.
- fecosterol [endoplasmic reticulum membrane] => fecosterol [lipid particle]. fecosterol transport, ER membrane-lipid particle, no gene assigned.
- fecosterol [lipid particle] => fecosterol [endoplasmic reticulum membrane]. fecosterol transport, ER membrane-lipid particle (reversible), no gene assigned.
- fecosterol [endoplasmic reticulum membrane] => fecosterol [cytoplasm]. fecosterol transport, cytoplasm-ER membrane (reversible), no gene assigned.
- fecosterol [cytoplasm] => fecosterol [endoplasmic reticulum membrane]. fecosterol transport, cytoplasm-ER membrane, no gene assigned.
- fecosterol [cytoplasm] => fecosterol [extracellular]. fecosterol transport (reversible), encoded by PDR11 or AUS1.
- fecosterol [extracellular] => fecosterol [cytoplasm]. fecosterol transport, encoded by PDR11 or AUS1.
- fecosterol [cytoplasm] => fecosterol [cell envelope]. fecosterol transport (reversible), encoded by PDR11 or AUS1.
- fecosterol [cell envelope] => fecosterol [cytoplasm]. fecosterol transport, encoded by PDR11 or AUS1.
- H2O [lipid particle] + fecosteryl palmitoleate [lipid particle] + 0.079365 prot_Q07804 [cytoplasm] => fecosterol [lipid particle] + H+ [lipid particle] + palmitoleate [lipid particle]. fecosteryl ester hydrolase (16:1), lipid particle (No1), encoded by YEH1.
- episterol [endoplasmic reticulum membrane] => episterol [lipid particle]. episterol transport, ER membrane-lipid particle, no gene assigned.
- episterol [lipid particle] => episterol [endoplasmic reticulum membrane]. episterol transport, ER membrane-lipid particle (reversible), no gene assigned.
- episterol [endoplasmic reticulum membrane] => episterol [cytoplasm]. episterol transport, cytoplasm-ER membrane (reversible), no gene assigned.
- episterol [cytoplasm] => episterol [endoplasmic reticulum membrane]. episterol transport, cytoplasm-ER membrane, no gene assigned.
- episterol [cytoplasm] => episterol [extracellular]. episterol transport (reversible), encoded by PDR11 or AUS1.
- episterol [extracellular] => episterol [cytoplasm]. episterol transport, encoded by PDR11 or AUS1.
- H2O [lipid particle] + episteryl palmitoleate [lipid particle] + 0.079365 prot_Q07804 [cytoplasm] => H+ [lipid particle] + palmitoleate [lipid particle] + episterol [lipid particle]. episteryl ester hydrolase (16:1), lipid particle (No1), encoded by YEH1.
- palmitoleoyl-CoA(4-) [cytoplasm] => palmitoleoyl-CoA(4-) [lipid particle]. palmitoleoyl-CoA transport, cytoplasm-lipid particle, no gene assigned.
- palmitoleoyl-CoA(4-) [lipid particle] => palmitoleoyl-CoA(4-) [cytoplasm]. palmitoleoyl-CoA transport, cytoplasm-lipid particle (reversible), no gene assigned.
- palmitoleoyl-CoA(4-) [cytoplasm] => palmitoleoyl-CoA(4-) [mitochondrial membrane]. palmitoleoyl-CoA transport, cytoplasm-mitochondrial membrane, no gene assigned.
- palmitoleoyl-CoA(4-) [mitochondrial membrane] => palmitoleoyl-CoA(4-) [cytoplasm]. palmitoleoyl-CoA transport, cytoplasm-mitochondrial membrane (reversible), no gene assigned.
- H2O [cell envelope] + zymosteryl palmitoleate [cell envelope] + 0.079365 prot_Q07950 [cytoplasm] => H+ [cell envelope] + zymosterol [cell envelope] + palmitoleate [cell envelope]. zymosteryl ester hydrolase (16:1), cell envelope (No1), encoded by YEH2.
- zymosterol [cell envelope] => zymosterol [cytoplasm]. zymosterol transport, encoded by PDR11 or AUS1.
- zymosterol [cytoplasm] => zymosterol [cell envelope]. zymosterol transport (reversible), encoded by PDR11 or AUS1.
- zymosterol [cell envelope] => zymosterol [extracellular]. zymosterol transport (reversible), encoded by PDR11 or AUS1.
- zymosterol [extracellular] => zymosterol [cell envelope]. zymosterol transport, encoded by PDR11 or AUS1.
- H2O [lipid particle] + zymosteryl palmitoleate [lipid particle] + 0.079365 prot_Q07804 [cytoplasm] => H+ [lipid particle] + zymosterol [lipid particle] + palmitoleate [lipid particle]. zymosteryl ester hydrolase (16:1), lipid particle (No1), encoded by YEH1.
- H2O [cell envelope] + zymosteryl oleate [cell envelope] + 0.079365 prot_Q07950 [cytoplasm] => H+ [cell envelope] + zymosterol [cell envelope] + oleate [cell envelope]. zymosteryl ester hydrolase (18:1), cell envelope (No1), encoded by YEH2.
- H2O [lipid particle] + zymosteryl oleate [lipid particle] + 0.079365 prot_Q07804 [cytoplasm] => H+ [lipid particle] + zymosterol [lipid particle] + oleate [lipid particle]. zymosteryl ester hydrolase (18:1), lipid particle (No1), encoded by YEH1.
- H2O [lipid particle] + lanosteryl oleate [lipid particle] + 0.079365 prot_Q07804 [cytoplasm] => H+ [lipid particle] + oleate [lipid particle] + lanosterol [lipid particle]. lanosteryl ester hydrolase (18:1), lipid particle (No1), encoded by YEH1.
- H2O [lipid particle] + fecosteryl oleate [lipid particle] + 0.079365 prot_Q07804 [cytoplasm] => fecosterol [lipid particle] + H+ [lipid particle] + oleate [lipid particle]. fecosteryl ester hydrolase (18:1), lipid particle (No1), encoded by YEH1.
- H2O [lipid particle] + episteryl oleate [lipid particle] + 0.079365 prot_Q07804 [cytoplasm] => H+ [lipid particle] + oleate [lipid particle] + episterol [lipid particle]. episteryl ester hydrolase (18:1), lipid particle (No1), encoded by YEH1.
- oleoyl-CoA [cytoplasm] => oleoyl-CoA [lipid particle]. oleoyl-CoA transport, cytoplasm-lipid particle, no gene assigned.
- oleoyl-CoA [lipid particle] => oleoyl-CoA [cytoplasm]. oleoyl-CoA transport, cytoplasm-lipid particle (reversible), no gene assigned.
- oleoyl-CoA [cytoplasm] => oleoyl-CoA [mitochondrial membrane]. oleoyl-CoA transport, cytoplasm-mitochondrial membrane, no gene assigned.
- oleoyl-CoA [mitochondrial membrane] => oleoyl-CoA [cytoplasm]. oleoyl-CoA transport, cytoplasm-mitochondrial membrane (reversible), no gene assigned.
- oleoyl-CoA [lipid particle] + diglyceride (1-16:0, 2-16:1) [lipid particle] + 0.00030193 prot_Q08650 [cytoplasm] => coenzyme A [lipid particle] + triglyceride (1-16:0, 2-16:1, 3-18:1) [lipid particle]. diacylglycerol acyltransferase (1-16:0, 2-16:1, 3-18:1), lipid particle (No1), encoded by DGA1.
- oleoyl-CoA [lipid particle] + 1-acylglycerophosphoethanolamine (16:0) [lipid particle] + 2.2584e-05 prot_P40308 [cytoplasm] => coenzyme A [lipid particle] + phosphatidylethanolamine (1-16:0, 2-18:1) [lipid particle]. lysoPE (1-16:0) oleoyl-CoA acyltransferase, lipid particle (No1), encoded by TGL3.
- H2O [lipid particle] + phosphatidylethanolamine (1-16:0, 2-18:1) [lipid particle] + 2.2584e-05 prot_P36165 [cytoplasm] => H+ [lipid particle] + oleate [lipid particle] + 1-acylglycerophosphoethanolamine (16:0) [lipid particle]. PE phospholipase A2 (1-16:0, 2-18:1), lipid particle (No1), encoded by TGL4.
- 1-acylglycerophosphoethanolamine (16:0) [lipid particle] => 1-acylglycerophosphoethanolamine (16:0) [endoplasmic reticulum membrane]. 1-acylglycerophosphoethanolamine (16:0) transport, ER membrane-lipid particle (reversible), no gene assigned.
- 1-acylglycerophosphoethanolamine (16:0) [endoplasmic reticulum membrane] => 1-acylglycerophosphoethanolamine (16:0) [lipid particle]. 1-acylglycerophosphoethanolamine (16:0) transport, ER membrane-lipid particle, no gene assigned.
- oleoyl-CoA [lipid particle] + 1-acylglycerophosphoethanolamine (16:1) [lipid particle] + 2.2584e-05 prot_P40308 [cytoplasm] => coenzyme A [lipid particle] + phosphatidylethanolamine (1-16:1, 2-18:1) [lipid particle]. lysoPE (1-16:1) oleoyl-CoA acyltransferase, lipid particle (No1), encoded by TGL3.
- H2O [lipid particle] + phosphatidylethanolamine (1-16:1, 2-18:1) [lipid particle] + 2.2584e-05 prot_P36165 [cytoplasm] => H+ [lipid particle] + oleate [lipid particle] + 1-acylglycerophosphoethanolamine (16:1) [lipid particle]. PE phospholipase A2 (1-16:1, 2-18:1), lipid particle (No1), encoded by TGL4.
- 1-acylglycerophosphoethanolamine (16:1) [lipid particle] => 1-acylglycerophosphoethanolamine (16:1) [endoplasmic reticulum membrane]. 1-acylglycerophosphoethanolamine (16:1) transport, ER membrane-lipid particle (reversible), no gene assigned.
- 1-acylglycerophosphoethanolamine (16:1) [endoplasmic reticulum membrane] => 1-acylglycerophosphoethanolamine (16:1) [lipid particle]. 1-acylglycerophosphoethanolamine (16:1) transport, ER membrane-lipid particle, no gene assigned.
- oleoyl-CoA [lipid particle] + 1-acylglycerophosphoethanolamine (18:0) [lipid particle] + 2.2584e-05 prot_P40308 [cytoplasm] => coenzyme A [lipid particle] + phosphatidylethanolamine (1-18:0, 2-18:1) [lipid particle]. lysoPE (1-18:0) oleoyl-CoA acyltransferase, lipid particle (No1), encoded by TGL3.
- H2O [lipid particle] + phosphatidylethanolamine (1-18:0, 2-18:1) [lipid particle] + 2.2584e-05 prot_P36165 [cytoplasm] => H+ [lipid particle] + oleate [lipid particle] + 1-acylglycerophosphoethanolamine (18:0) [lipid particle]. PE phospholipase A2 (1-18:0, 2-18:1), lipid particle (No1), encoded by TGL4.
- 1-acylglycerophosphoethanolamine (18:0) [lipid particle] => 1-acylglycerophosphoethanolamine (18:0) [endoplasmic reticulum membrane]. 1-acylglycerophosphoethanolamine (18:0) transport, ER membrane-lipid particle (reversible), no gene assigned.
- 1-acylglycerophosphoethanolamine (18:0) [endoplasmic reticulum membrane] => 1-acylglycerophosphoethanolamine (18:0) [lipid particle]. 1-acylglycerophosphoethanolamine (18:0) transport, ER membrane-lipid particle, no gene assigned.
- oleoyl-CoA [lipid particle] + 1-acylglycerophosphoethanolamine (18:1) [lipid particle] + 2.2584e-05 prot_P40308 [cytoplasm] => coenzyme A [lipid particle] + phosphatidylethanolamine (1-18:1, 2-18:1) [lipid particle]. lysoPE (1-18:1) oleoyl-CoA acyltransferase, lipid particle (No1), encoded by TGL3.
- H2O [lipid particle] + phosphatidylethanolamine (1-18:1, 2-18:1) [lipid particle] + 2.2584e-05 prot_P36165 [cytoplasm] => H+ [lipid particle] + oleate [lipid particle] + 1-acylglycerophosphoethanolamine (18:1) [lipid particle]. PE phospholipase A2 (1-18:1, 2-18:1), lipid particle (No1), encoded by TGL4.
- 1-acylglycerophosphoethanolamine (18:1) [lipid particle] => 1-acylglycerophosphoethanolamine (18:1) [endoplasmic reticulum membrane]. 1-acylglycerophosphoethanolamine (18:1) transport, ER membrane-lipid particle (reversible), no gene assigned.
- 1-acylglycerophosphoethanolamine (18:1) [endoplasmic reticulum membrane] => 1-acylglycerophosphoethanolamine (18:1) [lipid particle]. 1-acylglycerophosphoethanolamine (18:1) transport, ER membrane-lipid particle, no gene assigned.
- stearoyl-CoA [cytoplasm] => stearoyl-CoA [lipid particle]. stearoyl-CoA transport, cytoplasm-lipid particle, no gene assigned.
- stearoyl-CoA [lipid particle] => stearoyl-CoA [cytoplasm]. stearoyl-CoA transport, cytoplasm-lipid particle (reversible), no gene assigned.
- stearoyl-CoA [lipid particle] + diglyceride (1-16:0, 2-16:1) [lipid particle] + 0.00030193 prot_Q08650 [cytoplasm] => coenzyme A [lipid particle] + triglyceride (1-16:0, 2-16:1, 3-18:0) [lipid particle]. diacylglycerol acyltransferase (1-16:0, 2-16:1, 3-18:0), lipid particle (No1), encoded by DGA1.
- triglyceride (1-16:0, 2-16:1, 3-18:0) [lipid particle] => triglyceride (1-16:0, 2-16:1, 3-18:0) [endoplasmic reticulum membrane]. TAG (1-16:0, 2-16:1, 3-18:0) transport, ER membrane-lipid particle (reversible), no gene assigned.
- triglyceride (1-16:0, 2-16:1, 3-18:0) [endoplasmic reticulum membrane] => 0.833373 triglyceride backbone [endoplasmic reticulum membrane] + 0.256429 C16:0 chain [cytoplasm] + 0.254413 C16:1 chain [cytoplasm] + 0.284483 C18:0 chain [cytoplasm]. triglyceride (1-16:0, 2-16:1, 3-18:0) [endoplasmic reticulum membrane] SLIME rxn, no gene assigned.
- triglyceride (1-16:0, 2-16:1, 3-18:0) [endoplasmic reticulum membrane] => triglyceride (1-16:0, 2-16:1, 3-18:0) [lipid particle]. TAG (1-16:0, 2-16:1, 3-18:0) transport, ER membrane-lipid particle, no gene assigned.
- H2O [endoplasmic reticulum membrane] + trans-octadec-2-enoyl-CoA [endoplasmic reticulum membrane] + 2.9551e-10 prot_P40857 [cytoplasm] => 3-hydroxyoctadecanoyl-CoA [endoplasmic reticulum membrane]. B-hydroxyacyl-CoA dehydratase (trans-octadec-2-enoyl-CoA) (reversible) (No1), encoded by PHS1.
- H+ [endoplasmic reticulum membrane] + palmitoyl-CoA [endoplasmic reticulum membrane] + oxygen [endoplasmic reticulum membrane] + NADH [endoplasmic reticulum membrane] + 0.00055556 prot_P21147 [cytoplasm] => 2 H2O [endoplasmic reticulum membrane] + palmitoleoyl-CoA(4-) [endoplasmic reticulum membrane] + NAD [endoplasmic reticulum membrane]. palmitoyl-CoA desaturase (n-C16:0CoA -> n-C16:1CoA), ER membrane (No1), encoded by OLE1.
- palmitoyl-CoA [cytoplasm] => palmitoyl-CoA [lipid particle]. palmitoyl-CoA transport, cytoplasm-lipid particle, no gene assigned.
- palmitoyl-CoA [lipid particle] => palmitoyl-CoA [cytoplasm]. palmitoyl-CoA transport, cytoplasm-lipid particle (reversible), no gene assigned.
- 6-(alpha-D-glucosaminyl)-1-phosphatidyl-1D-myo-inositol [endoplasmic reticulum] + palmitoyl-CoA [endoplasmic reticulum] + 0.0017361 prot_P47026 [cytoplasm] => 6-(alpha-D-glucosaminyl)-O-acyl-1-phosphatidyl-1D-myo-inositol [endoplasmic reticulum] + coenzyme A [endoplasmic reticulum]. acylation of GPI inositol at 2 position, GPI-anchor assembly, step 3 (No1), encoded by GWT1.
- 6-(alpha-D-glucosaminyl)-O-acyl-1-phosphatidyl-1D-myo-inositol [endoplasmic reticulum] + dolichyl D-mannosyl phosphate [endoplasmic reticulum] + 3.9179e-06 prot_P25580 [cytoplasm] + 3.9179e-06 prot_P47088 [cytoplasm] => 6-O-[alpha-D-mannosyl-(1->4)-alpha-D-glucosaminyl]-O-acyl-1-phosphatidyl-1D-myo-inositol [endoplasmic reticulum] + dolichyl phosphate [endoplasmic reticulum]. GPI-anchor assembly, step 5 (No1), encoded by PBN1 and GPI14.
- 6-O-[alpha-D-mannosyl-(1->4)-alpha-D-glucosaminyl]-O-acyl-1-phosphatidyl-1D-myo-inositol [endoplasmic reticulum] + phosphatidylethanolamine backbone [endoplasmic reticulum] + 2.8144e-07 prot_P36051 [cytoplasm] => 6-O-{2-O-[(2-aminoethyl)phosphoryl]-alpha-D-mannosyl-(1->4)-alpha-D-glucosaminyl}-O-acyl-1-phosphatidyl-1D-myo-inositol [endoplasmic reticulum]. GPI-anchor assembly, step 6 (No1), encoded by MCD4.
- 6-O-{2-O-[(2-aminoethyl)phosphoryl]-alpha-D-mannosyl-(1->4)-alpha-D-glucosaminyl}-O-acyl-1-phosphatidyl-1D-myo-inositol [endoplasmic reticulum] + dolichyl D-mannosyl phosphate [endoplasmic reticulum] + 3.9179e-06 prot_P38211 [cytoplasm] => 6-O-{alpha-D-mannosyl-(1->6)-2-O-[(2-aminoethyl)phosphoryl]-alpha-D-mannosyl-(1->4)-alpha-D-glucosaminyl}-O-acyl-1-phosphatidyl-1D-myo-inositol [endoplasmic reticulum] + dolichyl phosphate [endoplasmic reticulum]. GPI-anchor assembly, step 7 (No1), encoded by GPI18.
- 6-O-{alpha-D-mannosyl-(1->6)-2-O-[(2-aminoethyl)phosphoryl]-alpha-D-mannosyl-(1->4)-alpha-D-glucosaminyl}-O-acyl-1-phosphatidyl-1D-myo-inositol [endoplasmic reticulum] + dolichyl D-mannosyl phosphate [endoplasmic reticulum] + 3.9179e-06 prot_P30777 [cytoplasm] => 6-O-{alpha-D-mannosyl-(1->2)-alpha-D-mannosyl-(1->6)-2-O-[(2-aminoethyl)phosphoryl]-alpha-D-mannosyl-(1->4)-alpha-D-glucosaminyl}-O-acyl-1-phosphatidyl-1D-myo-inositol [endoplasmic reticulum]. GPI-anchor assembly, step 8 (No1), encoded by GPI10.
- 6-O-{alpha-D-mannosyl-(1->2)-alpha-D-mannosyl-(1->6)-2-O-[(2-aminoethyl)phosphoryl]-alpha-D-mannosyl-(1->4)-alpha-D-glucosaminyl}-O-acyl-1-phosphatidyl-1D-myo-inositol [endoplasmic reticulum] + 3.9179e-06 prot_P30777 [cytoplasm] => 6-O-{alpha-D-mannosyl-(1->6)-2-O-[(2-aminoethyl)phosphoryl]-alpha-D-mannosyl-(1->4)-alpha-D-glucosaminyl}-O-acyl-1-phosphatidyl-1D-myo-inositol [endoplasmic reticulum] + dolichyl D-mannosyl phosphate [endoplasmic reticulum]. GPI-anchor assembly, step 8 (reversible) (No1), encoded by GPI10.
- 6-O-{alpha-D-mannosyl-(1->6)-2-O-[(2-aminoethyl)phosphoryl]-alpha-D-mannosyl-(1->4)-alpha-D-glucosaminyl}-O-acyl-1-phosphatidyl-1D-myo-inositol [endoplasmic reticulum] + dolichyl phosphate [endoplasmic reticulum] + 3.9179e-06 prot_P38211 [cytoplasm] => 6-O-{2-O-[(2-aminoethyl)phosphoryl]-alpha-D-mannosyl-(1->4)-alpha-D-glucosaminyl}-O-acyl-1-phosphatidyl-1D-myo-inositol [endoplasmic reticulum] + dolichyl D-mannosyl phosphate [endoplasmic reticulum]. GPI-anchor assembly, step 7 (reversible) (No1), encoded by GPI18.
- 6-O-{2-O-[(2-aminoethyl)phosphoryl]-alpha-D-mannosyl-(1->4)-alpha-D-glucosaminyl}-O-acyl-1-phosphatidyl-1D-myo-inositol [endoplasmic reticulum] + 2.8144e-07 prot_P36051 [cytoplasm] => 6-O-[alpha-D-mannosyl-(1->4)-alpha-D-glucosaminyl]-O-acyl-1-phosphatidyl-1D-myo-inositol [endoplasmic reticulum] + phosphatidylethanolamine backbone [endoplasmic reticulum]. GPI-anchor assembly, step 6 (reversible) (No1), encoded by MCD4.
- 6-O-[alpha-D-mannosyl-(1->4)-alpha-D-glucosaminyl]-O-acyl-1-phosphatidyl-1D-myo-inositol [endoplasmic reticulum] + dolichyl phosphate [endoplasmic reticulum] + 3.9179e-06 prot_P25580 [cytoplasm] + 3.9179e-06 prot_P47088 [cytoplasm] => 6-(alpha-D-glucosaminyl)-O-acyl-1-phosphatidyl-1D-myo-inositol [endoplasmic reticulum] + dolichyl D-mannosyl phosphate [endoplasmic reticulum]. GPI-anchor assembly, step 5 (reversible) (No1), encoded by PBN1 and GPI14.
- 6-(alpha-D-glucosaminyl)-O-acyl-1-phosphatidyl-1D-myo-inositol [endoplasmic reticulum] + coenzyme A [endoplasmic reticulum] + 5.3112e-05 prot_P47026 [cytoplasm] => 6-(alpha-D-glucosaminyl)-1-phosphatidyl-1D-myo-inositol [endoplasmic reticulum] + palmitoyl-CoA [endoplasmic reticulum]. acylation of GPI inositol at 2 position, GPI-anchor assembly, step 3 (reversible) (No1), encoded by GWT1.
- 6-(alpha-D-glucosaminyl)-1-phosphatidyl-1D-myo-inositol [endoplasmic reticulum] + acetate [endoplasmic reticulum] + H+ [endoplasmic reticulum] + 5.8603e-06 prot_P23797 [cytoplasm] => 6-(N-acetyl-alpha-D-glucosaminyl)-1-phosphatidyl-1D-myo-inositol [endoplasmic reticulum] + H2O [endoplasmic reticulum]. GPI-anchor assembly, step 2 (reversible) (No1), encoded by GPI12.
- 6-(N-acetyl-alpha-D-glucosaminyl)-1-phosphatidyl-1D-myo-inositol [endoplasmic reticulum] + H2O [endoplasmic reticulum] + 1.7253e-06 prot_P23797 [cytoplasm] => 6-(alpha-D-glucosaminyl)-1-phosphatidyl-1D-myo-inositol [endoplasmic reticulum] + acetate [endoplasmic reticulum] + H+ [endoplasmic reticulum]. GPI-anchor assembly, step 2 (No1), encoded by GPI12.
- acetate [endoplasmic reticulum] => acetate [cytoplasm]. acetate transport (reversible), no gene assigned.
- acetate [cytoplasm] => acetate [extracellular]. acetate transport, encoded by ADY2.
- acetate [extracellular] => acetate [cytoplasm]. acetate transport (reversible), encoded by ADY2.
- acetate [cytoplasm] => acetate [nucleus]. acetate transport, no gene assigned.
- acetate [nucleus] => acetate [cytoplasm]. acetate transport (reversible), no gene assigned.
- acetate [cytoplasm] => acetate [endoplasmic reticulum]. acetate transport, no gene assigned.
- acetate [nucleus] + ATP [nucleus] + coenzyme A [nucleus] + 4.4516e-06 prot_P52910 [cytoplasm] => acetyl-CoA [nucleus] + AMP [nucleus] + diphosphate [nucleus]. acetyl-CoA synthetase nuclear (No1), encoded by ACS2.
- acetyl-CoA [nucleus] => acetyl-CoA [cytoplasm]. acetyl-CoA transport (reversible), no gene assigned.
- acetyl-CoA [cytoplasm] => acetyl-CoA [nucleus]. acetyl-CoA transport, no gene assigned.
- dolichyl D-mannosyl phosphate [endoplasmic reticulum] + G10595 [endoplasmic reticulum] + 3.9179e-06 prot_P53868 [cytoplasm] => dolichyl phosphate [endoplasmic reticulum] + H+ [endoplasmic reticulum] + G10596 [endoplasmic reticulum]. Alpha-1,2-mannosyltransferase ALG9 (EC 2.4.1.259) (EC 2.4.1.261) (Asparagine-linked glycosylation protein 9) (Dol-P-Man:Man(6)GlcNAc(2)-PP-Dol alpha-1,2-mannosyltransferase) (Dol-P-Man:Man(8)GlcNAc(2)-PP-Dol alpha-1,2-mannosyltransferase) (No1), encoded by ALG9.
- dolichyl phosphate [endoplasmic reticulum] => dolichyl phosphate [cytoplasm]. dolichol phosphate transport (reversible), no gene assigned.
- dolichyl phosphate [cytoplasm] => dolichyl phosphate [endoplasmic reticulum]. dolichol phosphate transport, no gene assigned.
- dolichyl phosphate [endoplasmic reticulum] + UDP-N-acetyl-alpha-D-glucosamine [endoplasmic reticulum] + 0.00061275 prot_P07286 [cytoplasm] => N-Acetyl-D-glucosaminyldiphosphodolichol [endoplasmic reticulum] + UMP [endoplasmic reticulum]. UDP-N-acetyl-D-glucosamine:dolichyl-phosphate N-acetyl-D-glucosamine phosphotransferase (No1), encoded by ALG7.
- UDP-N-acetyl-alpha-D-glucosamine [endoplasmic reticulum] + N-Acetyl-D-glucosaminyldiphosphodolichol [endoplasmic reticulum] + 0.00084175 prot_P38242 [cytoplasm] + 0.00084175 prot_P53178 [cytoplasm] => H+ [endoplasmic reticulum] + UDP [endoplasmic reticulum] + N,N'-Chitobiosyldiphosphodolichol [endoplasmic reticulum]. UDP-N-acetylglucosamine transferase subunit ALG14 (Asparagine-linked glycosylation protein 14) (No1), encoded by ALG14 and ALG13.
- H+ [endoplasmic reticulum] + UDP [endoplasmic reticulum] + N,N'-Chitobiosyldiphosphodolichol [endoplasmic reticulum] + 0.00018519 prot_P38242 [cytoplasm] + 0.00018519 prot_P53178 [cytoplasm] => UDP-N-acetyl-alpha-D-glucosamine [endoplasmic reticulum] + N-Acetyl-D-glucosaminyldiphosphodolichol [endoplasmic reticulum]. UDP-N-acetylglucosamine transferase subunit ALG14 (Asparagine-linked glycosylation protein 14) (reversible) (No1), encoded by ALG14 and ALG13.
- UDP-N-acetyl-alpha-D-glucosamine [endoplasmic reticulum] => UDP-N-acetyl-alpha-D-glucosamine [Golgi]. UDP-N-acetylglucosamine transporter YEA4, encoded by YEA4.
- UDP-N-acetyl-alpha-D-glucosamine [Golgi] => UDP-N-acetyl-alpha-D-glucosamine [endoplasmic reticulum]. UDP-N-acetylglucosamine transporter YEA4 (reversible), encoded by YEA4.
- UDP-N-acetyl-alpha-D-glucosamine [Golgi] => UDP-N-acetyl-alpha-D-glucosamine [cytoplasm]. UDP-N-acetyl-alpha-D-glucosamine transport (reversible), no gene assigned.
- UDP-N-acetyl-alpha-D-glucosamine [cytoplasm] => UDP-N-acetyl-alpha-D-glucosamine [Golgi]. UDP-N-acetyl-alpha-D-glucosamine transport, no gene assigned.
- N-Acetyl-D-glucosaminyldiphosphodolichol [endoplasmic reticulum] + UMP [endoplasmic reticulum] + 0.00061275 prot_P07286 [cytoplasm] => dolichyl phosphate [endoplasmic reticulum] + UDP-N-acetyl-alpha-D-glucosamine [endoplasmic reticulum]. UDP-N-acetyl-D-glucosamine:dolichyl-phosphate N-acetyl-D-glucosamine phosphotransferase (reversible) (No1), encoded by ALG7.
- dolichyl phosphate [endoplasmic reticulum] + UDP-D-glucose [endoplasmic reticulum] + 0.00095785 prot_P40350 [cytoplasm] => UDP [endoplasmic reticulum] + Dolichyl beta-D-glucosyl phosphate [endoplasmic reticulum]. UDPglucose:dolichyl-phosphate beta-D-glucosyltransferase (No1), encoded by ALG5.
- Dolichyl beta-D-glucosyl phosphate [endoplasmic reticulum] + G10599 [endoplasmic reticulum] + 3.9179e-06 prot_P50076 [cytoplasm] => dolichyl phosphate [endoplasmic reticulum] + H+ [endoplasmic reticulum] + G00008 [endoplasmic reticulum]. dolichyl beta-D-glucosyl phosphate:D-Glc-alpha-(1->3)-D-Glc-alpha-(1->3)-D-Man-alpha-(1->2)-D-Man-alpha-(1->2)-D-Man-alpha-(1->3)-[D-Man-alpha-(1->2)-D-Man-alpha-(1->3)-[D-Man-alpha-(1->2)-D-Man-alpha-(1->6)]-D-Man-alpha-(1->6)]-D-Man-beta-(1->4)-D-GlcNAc-beta-(1->4)-D-GlcNAc-diphosphodolichol alpha-1,2-glucosyltransferase (No1), encoded by DIE2.
- dolichyl phosphate [endoplasmic reticulum] + phosphate [endoplasmic reticulum] + 7.2527e-08 prot_P53223 [cytoplasm] => H2O [endoplasmic reticulum] + Dolichyl diphosphate [endoplasmic reticulum]. Dolichyl-diphosphate phosphohydrolase (reversible) (No1), encoded by CAX4.
- H2O [endoplasmic reticulum] + Dolichyl diphosphate [endoplasmic reticulum] + 7.2527e-08 prot_P53223 [cytoplasm] => dolichyl phosphate [endoplasmic reticulum] + phosphate [endoplasmic reticulum]. Dolichyl-diphosphate phosphohydrolase (No1), encoded by CAX4.
- dolichyl phosphate [endoplasmic reticulum] + H+ [endoplasmic reticulum] + G00008 [endoplasmic reticulum] + 3.9179e-06 prot_P50076 [cytoplasm] => Dolichyl beta-D-glucosyl phosphate [endoplasmic reticulum] + G10599 [endoplasmic reticulum]. dolichyl beta-D-glucosyl phosphate:D-Glc-alpha-(1->3)-D-Glc-alpha-(1->3)-D-Man-alpha-(1->2)-D-Man-alpha-(1->2)-D-Man-alpha-(1->3)-[D-Man-alpha-(1->2)-D-Man-alpha-(1->3)-[D-Man-alpha-(1->2)-D-Man-alpha-(1->6)]-D-Man-alpha-(1->6)]-D-Man-beta-(1->4)-D-GlcNAc-beta-(1->4)-D-GlcNAc-diphosphodolichol alpha-1,2-glucosyltransferase (reversible) (No1), encoded by DIE2.
- Dolichyl beta-D-glucosyl phosphate [endoplasmic reticulum] + G00007 [endoplasmic reticulum] + 3.9179e-06 prot_Q12001 [cytoplasm] => dolichyl phosphate [endoplasmic reticulum] + H+ [endoplasmic reticulum] + G10598 [endoplasmic reticulum]. dolichyl beta-D-glucosyl phosphate:D-Man-alpha-(1->2)-D-Man-alpha-(1->2)-D-Man-alpha-(1->3)-[D-Man-alpha-(1->2)-D-Man-alpha-(1->3)-[D-Man-alpha-(1->2)-D-Man-alpha-(1->6)]-D-Man-alpha-(1->6)]-D-Man-beta-(1->4)-D-GlcNAc-beta-(1->4)-D-GlcNAc-diphosphodolichol alpha-1,3-glucosyltransferase (No1), encoded by ALG6.
- dolichyl phosphate [endoplasmic reticulum] + H+ [endoplasmic reticulum] + G10596 [endoplasmic reticulum] + 3.9179e-06 prot_P53868 [cytoplasm] => dolichyl D-mannosyl phosphate [endoplasmic reticulum] + G10595 [endoplasmic reticulum]. Alpha-1,2-mannosyltransferase ALG9 (EC 2.4.1.259) (EC 2.4.1.261) (Asparagine-linked glycosylation protein 9) (Dol-P-Man:Man(6)GlcNAc(2)-PP-Dol alpha-1,2-mannosyltransferase) (Dol-P-Man:Man(8)GlcNAc(2)-PP-Dol alpha-1,2-mannosyltransferase) (reversible) (No1), encoded by ALG9.
- dolichyl D-mannosyl phosphate [endoplasmic reticulum] + G10597 [endoplasmic reticulum] + 3.9179e-06 prot_P53868 [cytoplasm] => dolichyl phosphate [endoplasmic reticulum] + G00007 [endoplasmic reticulum]. Alpha-1,2-mannosyltransferase ALG9 (EC 2.4.1.259) (EC 2.4.1.261) (Asparagine-linked glycosylation protein 9) (Dol-P-Man:Man(6)GlcNAc(2)-PP-Dol alpha-1,2-mannosyltransferase) (Dol-P-Man:Man(8)GlcNAc(2)-PP-Dol alpha-1,2-mannosyltransferase) (No1), encoded by ALG9.
- dolichyl phosphate [endoplasmic reticulum] + G00007 [endoplasmic reticulum] + 3.9179e-06 prot_P53868 [cytoplasm] => dolichyl D-mannosyl phosphate [endoplasmic reticulum] + G10597 [endoplasmic reticulum]. Alpha-1,2-mannosyltransferase ALG9 (EC 2.4.1.259) (EC 2.4.1.261) (Asparagine-linked glycosylation protein 9) (Dol-P-Man:Man(6)GlcNAc(2)-PP-Dol alpha-1,2-mannosyltransferase) (Dol-P-Man:Man(8)GlcNAc(2)-PP-Dol alpha-1,2-mannosyltransferase) (reversible) (No1), encoded by ALG9.
- dolichyl D-mannosyl phosphate [endoplasmic reticulum] + G10596 [endoplasmic reticulum] + 3.9179e-06 prot_P53730 [cytoplasm] => dolichyl phosphate [endoplasmic reticulum] + G10597 [endoplasmic reticulum]. Dol-P-Man:Man(7)GlcNAc(2)-PP-Dol alpha-1,6-mannosyltransferase (EC 2.4.1.260) (Asparagine-linked glycosylation protein 12) (Dolichyl-P-Man:Man(7)GlcNAc(2)-PP-dolichyl-alpha-1,6-mannosyltransferase) (Extracellular mutant protein 39) (Mannosyltransferase ALG12) (No1), encoded by ALG12.
- dolichyl phosphate [endoplasmic reticulum] + G10597 [endoplasmic reticulum] + 3.9179e-06 prot_P53730 [cytoplasm] => dolichyl D-mannosyl phosphate [endoplasmic reticulum] + G10596 [endoplasmic reticulum]. Dol-P-Man:Man(7)GlcNAc(2)-PP-Dol alpha-1,6-mannosyltransferase (EC 2.4.1.260) (Asparagine-linked glycosylation protein 12) (Dolichyl-P-Man:Man(7)GlcNAc(2)-PP-dolichyl-alpha-1,6-mannosyltransferase) (Extracellular mutant protein 39) (Mannosyltransferase ALG12) (reversible) (No1), encoded by ALG12.
- dolichyl D-mannosyl phosphate [endoplasmic reticulum] + G00149 [endoplasmic reticulum] + 3.9179e-06 prot_Q04174 [cytoplasm] => dolichyl phosphate [endoplasmic reticulum] + H+ [endoplasmic reticulum] + G00140 [endoplasmic reticulum]. GPI mannosyltransferase 4 (EC 2.4.1.-) (GPI mannosyltransferase IV) (GPI-MT-IV) (No1), encoded by SMP3.
- dolichyl phosphate [endoplasmic reticulum] + H+ [endoplasmic reticulum] + G10598 [endoplasmic reticulum] + 3.9179e-06 prot_Q12001 [cytoplasm] => Dolichyl beta-D-glucosyl phosphate [endoplasmic reticulum] + G00007 [endoplasmic reticulum]. dolichyl beta-D-glucosyl phosphate:D-Man-alpha-(1->2)-D-Man-alpha-(1->2)-D-Man-alpha-(1->3)-[D-Man-alpha-(1->2)-D-Man-alpha-(1->3)-[D-Man-alpha-(1->2)-D-Man-alpha-(1->6)]-D-Man-alpha-(1->6)]-D-Man-beta-(1->4)-D-GlcNAc-beta-(1->4)-D-GlcNAc-diphosphodolichol alpha-1,3-glucosyltransferase (reversible) (No1), encoded by ALG6.
- Dolichyl beta-D-glucosyl phosphate [endoplasmic reticulum] + G10598 [endoplasmic reticulum] + 3.9179e-06 prot_P40351 [cytoplasm] => dolichyl phosphate [endoplasmic reticulum] + H+ [endoplasmic reticulum] + G10599 [endoplasmic reticulum]. dolichyl beta-D-glucosyl phosphate:D-Glc-alpha-(1->3)-D-Man-alpha-(1->2)-D-Man-alpha-(1->2)-D-Man-alpha-(1->3)-[D-Man-alpha-(1->2)-D-Man-alpha-(1->3)-[D-Man-alpha-(1->2)-D-Man-alpha-(1->6)]-D-Man-alpha-(1->6)]-D-Man-beta-(1->4)-D-GlcNAc-beta-(1->4)-D-GlcNAc-diphosphodolichol alpha-1,3-glucosyltransferase (No1), encoded by ALG8.
- dolichyl phosphate [endoplasmic reticulum] + H+ [endoplasmic reticulum] + G10599 [endoplasmic reticulum] + 3.9179e-06 prot_P40351 [cytoplasm] => Dolichyl beta-D-glucosyl phosphate [endoplasmic reticulum] + G10598 [endoplasmic reticulum]. dolichyl beta-D-glucosyl phosphate:D-Glc-alpha-(1->3)-D-Man-alpha-(1->2)-D-Man-alpha-(1->2)-D-Man-alpha-(1->3)-[D-Man-alpha-(1->2)-D-Man-alpha-(1->3)-[D-Man-alpha-(1->2)-D-Man-alpha-(1->6)]-D-Man-alpha-(1->6)]-D-Man-beta-(1->4)-D-GlcNAc-beta-(1->4)-D-GlcNAc-diphosphodolichol alpha-1,3-glucosyltransferase (reversible) (No1), encoded by ALG8.